AGORA2 Acinetobacter baumannii MSP4 16: Butanoate metabolism
Organism: Acinetobacter baumannii MSP4 16
12 reactions and 24 genes.

reaction | equation | compartment | EC | gene rule | PMID
Acetyl-CoA:acetoacetyl-CoA transferase, reversible | Acetoacetyl-CoA + Acetate <-> Acetoacetate + Acetyl-CoA | cytosol | 2.8.3.8 | unknown gene and G347_RS29330 | -
acetoin dehydrogenase complex | (R)-Acetoin + CoA + NAD+ <-> Acetaldehyde + Acetyl-CoA + H+ + NADH | cytosol | 2.3.1.190 | G347_RS29160 and G347_RS29175 and G347_RS29165 and G347_RS29170 | -
Acetyl-CoA:butyrate-CoA transferase, reversible | Acetate + Butanoyl-CoA <-> Acetyl-CoA + Butyrate | cytosol | 2.8.3.8 | unknown gene and G347_RS29330 | -
acyl-CoA dehydrogenase (hexanoyl-CoA) | H+ + trans-Hex-2-enoyl-CoA + NADH <-> Hexanoyl-CoA (n-C6:0CoA) + NAD+ | cytosol | 1.3.8.1 | G347_RS37220 or G347_RS23770 or G347_RS36340 or G347_RS31660 or G347_RS30205 or G347_RS35870 | -
R R butanediol dehydrogenase | R R 2 3 Butanediol + NAD+ <-> (R)-Acetoin + H+ + NADH | cytosol | 1.1.1.4 | G347_RS29185 | -
Hydroxymethylglutaryl-CoA lyase | Hydroxymethylglutaryl-CoA -> Acetoacetate + Acetyl-CoA | cytosol | 4.1.3.4 | G347_RS24625 or G347_RS24870 | -
malate decarboxylating oxidoreductase (decarboxylating) | D-Malate + NAD+ -> CO2 + NADH + Pyruvate | cytosol | 1.1.1.83 | G347_RS34395 and G347_RS34395 | -
acetoacetyl-CoA reductase reversible | Acetoacetyl-CoA + H+ + NADPH -> (S)-3-hydroxybutanoyl-CoA(4-) + NADP+ | cytosol | - | G347_RS24695 | -
(S)-3-Hydroxybutanoyl-coa[c] 3-epimerase | (S)-3-hydroxybutanoyl-CoA(4-) <-> (R)-3-hydroxybutanoyl-CoA(4-) | cytosol | 5.1.2.3 | G347_RS20175 or G347_RS26165 | -
(S,S)-Butane-2,3-diol:NAD+ oxidoreductase | (S,S)-2,3-Butanediol + NAD+ <-> (S)-Acetoin + H+ + NADH | cytosol | 1.1.1.76 | G347_RS29185 or G347_RS29180 | -
acyl-CoA dehydrogenase (butanoyl-CoA) | crotonoyl-CoA(4-) + H+ + NADH <-> Butanoyl-CoA + NAD+ | cytosol | 1.3.8.1 | (G347_RS36340 or G347_RS31660 or G347_RS37220 or G347_RS23770 or G347_RS30205 or G347_RS35870) or (G347_RS23200 or G347_RS24680 or G347_RS31620 or G347_RS24735) | -
acyl-CoA dehydrogenase (butanoyl-CoA) | Butanoyl-CoA + FAD -> crotonoyl-CoA(4-) + FADH2 | cytosol | - | G347_RS24605 | -